Carbon fixation in photosynthetic organisms in Liquorilactobacillus aquaticus DSM 21051
Subsystem of Lactobacillus aquaticus DSM 21051 (Tjmoutinho/Lactobacillus), a genome-scale metabolic model of Liquorilactobacillus aquaticus DSM 21051. It holds 3 reactions and 3 genes.
The model file names no subsystems; reactions are grouped by the subsystem or pathway that their identifiers have in BiGG, VMH, KEGG or MetaCyc, so a group may be only a fragment of its pathway.

1. Sedoheptulose 1,7-bisphosphate D-glyceraldehyde-3-phosphate-lyase (rxn01334_c), EC 4.1.2.-, 4.1.2.13
   Sedoheptulose 1,7-bisphosphate <-> Glycerone-phosphate + D-Erythrose4-phosphate  (cytosol)
   Genes: 1423725_._3_._peg_._1804

2. Sedoheptulose 1,7-bisphosphate 1-phosphohydrolase (rxn01345_c), EC 3.1.3.11, 3.1.3.37
   H2O + Sedoheptulose 1,7-bisphosphate -> Phosphate + Sedoheptulose7-phosphate  (cytosol)
   Genes: 1423725_._3_._peg_._1791

3. D-fructose-6-phosphate D-erythrose-4-phosphate-lyase (adding phosphate; acetyl-phosphate-forming) (rxn00548_c), EC 4.1.2.22
   Phosphate + D-fructose-6-phosphate -> H2O + Acetylphosphate + D-Erythrose4-phosphate  (cytosol)
   Genes: 1423725_._3_._peg_._250

Genes: 1423725_._3_._peg_._1804, 1423725_._3_._peg_._1791, 1423725_._3_._peg_._250